pyrimidine deoxyribonucleotides de novo biosynthesis IV in Parasutterella excrementihominis YIT 11859
Subsystem of Generated by homology with MetaCyc database (JunGeng/Microbiota-D3), a genome-scale metabolic model of Parasutterella excrementihominis YIT 11859. It holds 4 reactions and 4 genes.

1. dCDP kinase (DCDPKIN-RXN), EC 2.7.4.6
   ATP + dCDP -> ADP + dCTP  (system)
   Genes: ndk or adk

2. dTMP synthase;thymidylate synthase;5,10-methylenetetrahydrofolate:dUMP C-methyltransferase (THYMIDYLATESYN-RXN), EC 2.1.1.45
   dUMP + (-)CH2H4folate -> DIHYDROFOLATE-GLU-N + dTMP  (system)
   Genes: thyA

3. thymidylate kinase;dTMP kinase (DTMPKI-RXN), EC 2.7.4.12, 2.7.4.13, 2.7.4.9
   ATP + dTMP -> ADP + dTDP  (system)
   Genes: tmk

4. dTDP kinase (DTDPKIN-RXN), EC 2.7.4.6
   ATP + dTDP -> ADP + dTTP  (system)
   Genes: ndk or adk